Lipopolysaccharide biosynthesis in Bacteroides ovatus ATCC 8483
Subsystem of Bacteroides ovatus ATCC 8483 (Tharos-ux/miscoto_tp), a genome-scale metabolic model of Bacteroides ovatus ATCC 8483. It holds 30 reactions and 13 genes.

1. 3-deoxy-D-manno-octulosonic-acid 8-phosphate synthease, reversible (KDOPSr), EC 2.5.1.55
   H2O + D-Arabinose 5-phosphate + Phosphoenolpyruvate <=> phosphate + 3-Deoxy-D-manno-octulosonate 8-phosphate  (cytosol)
   Genes: 0000000.0.peg.4354

2. 3-deoxy-manno-octulosonate-8-phosphatase (KDOPP), EC 3.1.3.45
   H2O + 3-Deoxy-D-manno-octulosonate 8-phosphate => phosphate + 3-Deoxy-D-manno-2-octulosonate  (cytosol)
   Genes: 0000000.0.peg.3774

3. 3-deoxy-manno-octulosonate cytidylyltransferase (KDOCT2), EC 2.7.7.38
   CTP + 3-Deoxy-D-manno-2-octulosonate => Diphosphate + CMP-3-deoxy-D-manno-octulosonate  (cytosol)
   Genes: 0000000.0.peg.220

4. 3-deoxy-D-manno-octulosonic acid transferase (CDOSKT), EC 2.4.99.13
   CMP-3-deoxy-D-manno-octulosonate + KDO-lipid IV(A) <=> H+ + CMP + KDO(2)-lipid IV(A)  (cytosol)
   Genes: 0000000.0.peg.692

5. Endotoxin Synthesis (lauroyl transferase) (EDTXS1), EC 2.3.1.-
   Dodecanoyl-ACP (n-C12:0ACP) + KDO(2)-lipid IV(A) => acyl carrier protein + KDO(2)-lipid IV(A) with laurate  (cytosol)
   Genes: 0000000.0.peg.2687

6. Endotoxin Synthesis (myristoyl transferase) (EDTXS2), EC 2.3.1.-
   Myristoyl-ACP (n-C14:0ACP) + KDO(2)-lipid IV(A) with laurate => acyl carrier protein + KDO(2)-lipid (A)  (cytosol)

7. heptosyltransferase I (LPS core synthesis) (HEPT1), EC 2.4.1.-
   ADP-L-glycero-D-manno-heptose + KDO(2)-lipid (A) => H+ + ADP + heptosyl-kdo2-lipidA  (cytosol)

8. heptosyltransferase II (LPS core synthesis) (HEPT2), EC 2.4.1.-
   ADP-L-glycero-D-manno-heptose + heptosyl-kdo2-lipidA => H+ + ADP + heptosyl-heptosyl-kdo2-lipidA  (cytosol)

9. LPS heptose kinase I (LPS core synthesis) (HEPK1), EC 2.7.1.166
   ATP + heptosyl-heptosyl-kdo2-lipidA => H+ + ADP + phospho-heptosyl-heptosyl-kdo2-lipidA  (cytosol)

10. heptosyltransferase III (LPS core synthesis) (HEPT3), EC 2.4.1.-
   ADP-L-glycero-D-manno-heptose + phospho-heptosyl-heptosyl-kdo2-lipidA => H+ + ADP + heptosyl-phospho-heptosyl-heptosyl-kdo2-lipidA  (cytosol)

11. LPS heptose kinase II (LPS core synthesis) (HEPK2), EC 2.7.1.167
   ATP + heptosyl-phospho-heptosyl-heptosyl-kdo2-lipidA => H+ + ADP + phospho-heptosyl-phospho-heptosyl-heptosyl-kdo2-lipidA  (cytosol)

12. 3-deoxy-D-manno-octulosonic acid transferase III (LPS core biosynthesis) (MOAT3C), EC 2.4.99.12
   CMP-3-deoxy-D-manno-octulosonate + phospho-heptosyl-phospho-heptosyl-heptosyl-kdo2-lipidA => H+ + CMP + kdo-phospho-heptosyl-phospho-heptosyl-heptosyl-kdo2-lipidA  (cytosol)

13. rhamnosyltransferase I (LPS core biosynthesis) (RHAT1), EC 2.4.1.-
   kdo-phospho-heptosyl-phospho-heptosyl-heptosyl-kdo2-lipidA + dTDP-L-rhamnose => H+ + dTDP + inner core oligosaccharide lipid A (E coli)  (cytosol)

14. glucosyltransferase I (LPS core synthesis) (GLCTR1), EC 2.4.1.-
   UDPglucose + inner core oligosaccharide lipid A (E coli) => H+ + UDP + glucosyl-inner core oligosaccharide lipid A  (cytosol)

15. galactosyltransferase I (LPS core synthesis) (GALT1), EC 2.4.1.-
   glucosyl-inner core oligosaccharide lipid A + UDPglucose => H+ + UDP + galactosyl-glucosyl-inner core oligosaccharide lipid A  (cytosol)

16. glucosyltransferase II (LPS core synthesis) (GLCTR2), EC 2.4.1.-
   UDPglucose + galactosyl-glucosyl-inner core oligosaccharide lipid A => H+ + UDP + glucosyl-galactosyl-glucosyl-inner core oligosaccharide lipid A  (cytosol)

17. glucosyltransferase III (LPS core synthesis) (GLCTR3), EC 2.4.1.-
   UDPglucose + glucosyl-galactosyl-glucosyl-inner core oligosaccharide lipid A => H+ + UDP + glucosyl-glucosyl-galactosyl-glucosyl-inner core oligosaccharide lipid A  (cytosol)

18. heptosyltransferase IV (LPS core synthesis) (HEPT4), EC 2.4.1.56
   ADP-L-glycero-D-manno-heptose + glucosyl-glucosyl-galactosyl-glucosyl-inner core oligosaccharide lipid A => H+ + ADP + core oligosaccharide lipid A  (cytosol)

19. 3-deoxy-D-manno-octulosonic acid transferase (MOAT), EC 2.4.99.12
   CMP-3-deoxy-D-manno-octulosonate + 2,3,23-Tetrakis(beta-hydroxymyristoyl)-D-glucosaminyl-1,6-beta-D-glucosamine 1,4-bisphosphate => H+ + KDO-lipid IV(A) + CMP  (cytosol)
   Genes: 0000000.0.peg.692

20. sedoheptulose 7-phosphate isomerase (reversible) (S7PIr), EC 5.3.1.-
   Sedoheptulose 7-phosphate <=> D-Glycero-D-manno-heptose 7-phosphate  (cytosol)
   Genes: 0000000.0.peg.4707

21. D-glycero-D-manno-heptose 7-phosphate kinase (GMHEPK), EC 2.7.1.167, 2.7.7.70
   ATP + D-Glycero-D-manno-heptose 7-phosphate => H+ + ADP + D-Glycero-D-manno-heptose 1,7-bisphosphate  (cytosol)

22. D-glycero-D-manno-heptose 1,7-bisphosphate phosphatase (GMHEPPA), EC 3.1.3.82, 3.1.3.83
   H2O + D-Glycero-D-manno-heptose 1,7-bisphosphate => phosphate + D-Glycero-D-manno-heptose 1-phosphate  (cytosol)
   Genes: 0000000.0.peg.4708

23. D-glycero-D-manno-hepose 1-phosphate adenyltransferase (GMHEPAT), EC 2.7.1.167, 2.7.7.70
   H+ + ATP + D-Glycero-D-manno-heptose 1-phosphate => Diphosphate + ADP-D-glycero-D-manno-heptose  (cytosol)

24. ADP-D-glycero-D-manno-heptose epimerase (AGMHE), EC 5.1.3.20
   ADP-D-glycero-D-manno-heptose => ADP-L-glycero-D-manno-heptose  (cytosol)

25. dTDP-4-dehydrorhamnose reductase, reversible (TDPDRRr), EC 1.1.1.133
   H+ + NADPH + dTDP-4-dehydro-6-deoxy-L-mannose(2-) <=> NADP+ + dTDP-L-rhamnose  (cytosol)
   Genes: 0000000.0.peg.172 or 0000000.0.peg.3802

26. UDP-3-O-acetylglucosamine deacetylase (UHGADA), EC 3.5.1.108
   H2O + UDP-3-O-(3-hydroxytetradecanoyl)-N-acetylglucosamine => acetate + UDP-3-O-(3-hydroxytetradecanoyl)-D-glucosamine  (cytosol)

27. UDP-3-O-(3-hydroxymyristoyl)glucosamine acyltransferase (U23GAAT), EC 2.3.1.191
   (R)-3-Hydroxytetradecanoyl-[acyl-carrier protein] + UDP-3-O-(3-hydroxytetradecanoyl)-D-glucosamine => H+ + acyl carrier protein + UDP-2,3-bis(3-hydroxytetradecanoyl)glucosamine  (cytosol)
   Genes: 0000000.0.peg.4292

28. Lipid A disaccaride synthase (LPADSS), EC 2.4.1.182
   2,3-Bis(3-hydroxytetradecanoyl)-beta-D-glucosaminyl 1-phosphate + UDP-2,3-bis(3-hydroxytetradecanoyl)glucosamine => H+ + UDP + Lipid A Disaccharide  (cytosol)
   Genes: 0000000.0.peg.4092

29. Tetraacyldisaccharide 4kinase (TDSK), EC 2.7.1.130
   ATP + Lipid A Disaccharide => H+ + ADP + 2,3,23-Tetrakis(beta-hydroxymyristoyl)-D-glucosaminyl-1,6-beta-D-glucosamine 1,4-bisphosphate  (cytosol)
   Genes: 0000000.0.peg.2479

30. UDP-sugar hydrolase (USHD), EC 3.6.1.45
   H2O + UDP-2,3-bis(3-hydroxytetradecanoyl)glucosamine => 2 H+ + UMP + 2,3-Bis(3-hydroxytetradecanoyl)-beta-D-glucosaminyl 1-phosphate  (cytosol)
   Genes: 0000000.0.peg.2969